Path2Models BMID000000142779: Cysteine and methionine metabolism
Organism: Helicobacter pylori (strain F57)
21 reactions and 17 genes.
The model assigns no subsystems; reactions are grouped by the KEGG pathway of their KEGG reaction, so a group may be only a fragment of its pathway. Arrows are two-way because the pipeline did not curate directions.

1. ATP:L-aspartate 4-phosphotransferase, EC 2.7.2.4
   ATP + L-aspartate(1-) ⇌ 4-phosphonato-L-aspartic acid(2-) + ADP  (intracellular)
   Genes: HPF57_1188

2. L-Aspartate-4-semialdehyde:NADP+ oxidoreductase (phosphorylating), EC 1.2.1.11
   H(+) + 4-phosphonato-L-aspartic acid(2-) + NADPH ⇌ L-aspartate 4-semialdehyde + NADP(+) + phosphate  (intracellular)
   Genes: HPF57_1152

3. L-Homoserine:NAD+ oxidoreductase, EC 1.1.1.3
   H(+) + NADH(2-) + L-aspartate 4-semialdehyde ⇌ L-homoserine zwitterion + NAD(+)  (intracellular)
   Genes: HPF57_0845

4. L-homoserine:NADP+ oxidoreductase, EC 1.1.1.3
   H(+) + L-aspartate 4-semialdehyde + NADPH ⇌ L-homoserine zwitterion + NADP(+)  (intracellular)
   Genes: HPF57_0845

5. Methylthioadenosine methylthioribohydrolase, EC 3.2.2.16, 3.2.2.9
   adenine + 5-S-methyl-5-thio-alpha-D-ribofuranose ⇌ 5'-S-methyl-5'-thioadenosine + H2O  (intracellular)
   Genes: HPF57_0146

6. S-adenosylmethioninamine:putrescine 3-aminopropyltransferase, EC 2.5.1.16
   H(+) + spermidine(3+) + 5'-S-methyl-5'-thioadenosine ⇌ putrescine + S-adenosylmethioninaminium  (intracellular)
   Genes: HPF57_0855

7. S-adenosylmethioninamine:spermidine 3-aminopropyltransferase, EC 2.5.1.16, 2.5.1.22
   H(+) + 5'-S-methyl-5'-thioadenosine + spermine(4+) ⇌ spermidine(3+) + S-adenosylmethioninaminium  (intracellular)
   Genes: HPF57_0855

8. L-cystathionine L-homocysteine-lyase (deaminating; pyruvate-forming), EC 4.4.1.8
   H2O + L-cystathionine dizwitterion ⇌ homocysteine zwitterion + NH4(+) + pyruvate  (intracellular)
   Genes: HPF57_0129

9. S-(5-deoxy-D-ribos-5-yl)-L-homocysteine homocysteine-lyase [(4S)-4,5-dihydroxypentan-2,3-dione-forming], EC 4.4.1.21
   homocysteine zwitterion + (S)-4,5-dihydroxypentane-2,3-dione ⇌ S-(5-deoxy-D-ribos-5-yl)-L-homocysteine zwitterion  (intracellular)
   Genes: HPF57_0130

10. S-Adenosyl-L-homocysteine homocysteinylribohydrolase, EC 3.2.2.9
   adenine + S-(5-deoxy-D-ribos-5-yl)-L-homocysteine zwitterion ⇌ S-adenosyl-L-homocysteine + H2O  (intracellular)
   Genes: HPF57_0146

11. S-Adenosyl-L-methionine:DNA (cytosine-5-)-methyltransferase, EC 2.1.1.37
   H(+) + a DNA 5-methylcytosine + S-adenosyl-L-homocysteine ⇌ DNA-Cytosines + S-adenosyl-L-methionine  (intracellular)
   Genes: HPF57_0061 or HPF57_0406 or HPF57_0513 or HPF57_0711 or HPF57_1084

12. ATP:L-methionine S-adenosyltransferase, EC 2.5.1.6
   H2O + ATP + L-methionine zwitterion ⇌ diphosphate(3-) + S-adenosyl-L-methionine + phosphate  (intracellular)
   Genes: HPF57_0215

13. L-Cystine L-Cysteine-lyase (deaminating), EC 4.4.1.1, 4.4.1.8
   H2O + L-cystine zwitterion ⇌ NH4(+) + pyruvate + 3-disulfanyl-L-alanine zwitterion  (intracellular)
   Genes: HPF57_0129

14. L-Cysteine hydrogen-sulfide-lyase (deaminating; pyruvate-forming), EC 4.1.99.1, 4.4.1.1, 4.4.1.8
   H2O + L-cysteine zwitterion ⇌ H(+) + NH4(+) + pyruvate + hydrogen sulfide  (intracellular)
   Genes: HPF57_0129

15. O3-acetyl-L-serine:hydrogen-sulfide 2-amino-2-carboxyethyltransferase, EC 2.5.1.47, 2.5.1.49, 2.5.1.65, 4.2.99.8
   acetate + L-cysteine zwitterion ⇌ O-acetyl-L-serine zwitterion + hydrogen sulfide  (intracellular)
   Genes: HPF57_0128

16. acetyl-CoA:L-serine O-acetyltransferase, EC 2.3.1.30
   CoA + O-acetyl-L-serine zwitterion ⇌ acetyl-CoA(4-) + L-serine  (intracellular)
   Genes: HPF57_1172

17. L-Serine hydro-lyase, EC 4.3.1.17
   2-aminoacrylic acid + H2O ⇌ L-serine  (intracellular)
   Genes: HPF57_0152

18. L-cysteate:2-oxoglutarate aminotransferase, EC 2.6.1.1
   2-oxoglutarate + L-cysteate(1-) ⇌ 3-sulfonatopyruvate(2-) + L-glutamate  (intracellular)
   Genes: HPF57_0694

19. 3-sulfino-L-alanine:2-oxoglutarate aminotransferase, EC 2.6.1.-, 2.6.1.1
   2-oxoglutarate + 3-sulfino-L-alanine ⇌ 3-sulfinyl-pyruvate + L-glutamate  (intracellular)
   Genes: HPF57_0694

20. L-Cysteine:2-oxoglutarate aminotransferase, EC 2.6.1.1, 2.6.1.3
   2-oxoglutarate + L-cysteine zwitterion ⇌ 3-mercaptopyruvate + L-glutamate  (intracellular)
   Genes: HPF57_0694

21. L-cysteine:2-oxoglutarate aminotransferase, EC 2.6.1.1
   2-oxoglutarate + L-cysteine zwitterion ⇌ 3-mercaptopyruvate + glutamate(1-)  (intracellular)
   Genes: HPF57_0694

Genes: HPF57_1188, HPF57_1152, HPF57_0845, HPF57_0146, HPF57_0855, HPF57_0129, HPF57_0215, HPF57_0061, HPF57_0406, HPF57_0513, HPF57_0711, HPF57_1084, HPF57_0130, HPF57_0128, HPF57_1172, HPF57_0152, HPF57_0694